# Protein export - Mycoplasma capricolum subsp. capripneumoniae ILRI181
KEGG pathway mcar03060
Organism: Mycoplasma capricolum subsp. capripneumoniae ILRI181 (Prokaryotes > Bacteria > Mycoplasmatota > Mycoplasma)
Derived from the reference map by orthology, which does not show that the pathway is active here.
Class: Genetic Information Processing > Folding, sorting and degradation

The protein export is the active transport of proteins from the cytoplasm to the exterior of the cell, or to the periplasmic compartment in Gram-negative bacteria. The sec dependent pathway is the general protein export system that transports newly synthesized proteins into or across the cell membrane. The translocation channel is formed from a conserved trimeric membrane protein complex, called the Sec61/SecY complex. The twin-arginine translocation (Tat) pathway is another protein transport system that transports folded proteins in bacteria, archaea, and chloroplasts. Many Tat systems comprise three functionally different membrane proteins, TatA, TatB, and TatC, but TatA and TatE seem to have overlapping functions, with TatA having by far the more important role.

[Genes]
secY (MCCPILRI181_00793): Protein translocase subunit SecY [K03076]
MCCPILRI181_00118: preprotein translocase subunit SecG [K03075]
secD (MCCPILRI181_00590): Protein translocase subunit SecD [K12257]
misCB (MCCPILRI181_01027): Membrane protein insertase MisCB precursor [K03217]
secA (MCCPILRI181_00049): Protein translocase subunit SecA [K03070; EC 7.4.2.8]
ffh (MCCPILRI181_00650): Signal recognition particle protein [K03106; EC 3.6.5.4]
ftsY (MCCPILRI181_00573): Signal recognition particle receptor FtsY [K03110]
lspA (MCCPILRI181_00478): Lipoprotein signal peptidase [K03101; EC 3.4.23.36]
